Galactose metabolism - Bradyrhizobium genosp. A
KEGG pathway bgea00052
Organism: Bradyrhizobium genosp. A (Prokaryotes > Bacteria > Alphaproteobacteria > Bradyrhizobium)
Derived from the reference map by orthology, which does not show that the pathway is active here.
Only part of this genome's gene assignments is listed here.
Class: Metabolism > Carbohydrate metabolism

[Reactions]
* Galactitol => D-Tagatose. Galactitol + NAD+ <=> D-Tagatose + NADH + H+ (R02928, EC 1.1.1.16). Catalysed by galactitol 2-dehydrogenase / sorbitol dehydrogenase: ACP2YP_14860.
* alpha-D-Glucose <=> alpha-D-Glucose 6-phosphate. ATP + alpha-D-Glucose <=> ADP + alpha-D-Glucose 6-phosphate (R01786, EC 2.7.1.2). Catalysed by glucokinase: glk (ACP2YP_20230).
* D-Glucose 1-phosphate <=> alpha-D-Glucose 6-phosphate (R00959, EC 5.4.2.2). Catalysed by phosphoglucomutase: pgm (ACP2YP_09455).

[Modules complete in this genome]
* Galactonate degradation, De Ley-Doudoroff pathway, galactonate => glycerate-3P (M00552)
